One subsystem of Lactobacillus casei M36 (Tjmoutinho/Lactobacillus), a genome-scale metabolic model of Lacticaseibacillus casei M36: 7 reactions and 6 genes.
The model file names no subsystems; reactions are grouped by the subsystem or pathway that their identifiers have in BiGG, VMH, KEGG or MetaCyc, so a group may be only a fragment of its pathway.

reaction | equation | compartment | EC | gene rule | PMID
L-Tyrosine:2-oxoglutarate aminotransferase | 2-Oxoglutarate + L-Tyrosine ⇌ L-Glutamate + p-hydroxyphenylpyruvate | cytosol | 2.6.1.1, 2.6.1.5, 2.6.1.57 | (1051657_._3_._peg_._1785 or 1051657_._3_._peg_._324) or (1051657_._3_._peg_._1043 or 1051657_._3_._peg_._2407) or (1051657_._3_._peg_._1721 or 1051657_._3_._peg_._1732) | -
rxn03397_c | S-Adenosyl-L-methionine + 2-Octaprenyl-6-methoxy-1,4-benzoquinone → S-Adenosyl-homocysteine + H+ + 2-Octaprenyl-3-methyl-6-methoxy-1,4-benzoquinone | cytosol | 2.1.1.201 | - | -
2-Octaprenyl-3-methyl-6-methoxy-1,4-benzoquinone ,NADPH2:oxygen oxidoreductase | NADPH + O2 + H+ + 2-Octaprenyl-3-methyl-6-methoxy-1,4-benzoquinone → H2O + NADP + 2-Octaprenyl-3-methyl-5-hydroxy-6-methoxy-1,4-benzoquinone | cytosol | 1.14.13.- | - | -
3-demethylubiquinone-9 3-o-methyltransferase | S-Adenosyl-L-methionine + 2-Octaprenyl-3-methyl-5-hydroxy-6-methoxy-1,4-benzoquinone → S-Adenosyl-homocysteine + H+ + Ubiquinone-8 | cytosol | 2.1.1.64 | - | -
all-trans-octaprenyl-diphosphate:4-hydroxybenzoate 3-octaprenyltransferase | 4-Hydroxybenzoate + Farnesylfarnesylgeraniol → PPi + H+ + 3-Octaprenyl-4-hydroxybenzoate | cytosol | 2.5.1.-, 2.5.1.39 | - | -
3-octaprenyl-4-hydroxybenzoate carboxy-lyase | H+ + 3-Octaprenyl-4-hydroxybenzoate → CO2 + 2-Octaprenylphenol | cytosol | 4.1.1.- | - | -
S-adenosyl-L-methionine:3-(all-trans-octaprenyl)benzene-1,2-diol 2-O-methyltransferase | S-Adenosyl-L-methionine + 2-Octaprenyl-6-hydroxyphenol → S-Adenosyl-homocysteine + H+ + 2-Octaprenyl-6-methoxyphenol | cytosol | 2.1.1.222 | - | -

Genes: 1051657_._3_._peg_._1785, 1051657_._3_._peg_._324, 1051657_._3_._peg_._1043, 1051657_._3_._peg_._2407, 1051657_._3_._peg_._1721, 1051657_._3_._peg_._1732

Subsystem: Ubiquinone and other terpenoid-quinone biosynthesis